One subsystem of 1950585.0 (lanl/friendlyNets), a genome-scale metabolic model of Bacteroidales bacterium UBA4676: 3 reactions.
The model file names no subsystems; reactions are grouped by the subsystem or pathway that their identifiers have in BiGG, VMH, KEGG or MetaCyc, so a group may be only a fragment of its pathway.

1. RXN-8629, EC 1.8.1.4
   DIHYDROLIPOYL-GCVH + NAD => PROTEIN-LIPOYLLYSINE + NADH + H+  (cytosol)

2. glycine:H-protein-lipoyllysine oxidoreductase (decarboxylating, acceptor-amino-methylating), EC 1.4.4.2
   Glycine + H+ + PROTEIN-LIPOYLLYSINE => CO2 + AMINOMETHYLDIHYDROLIPOYL-GCVH  (cytosol)

3. [protein]-8-S-aminomethyldihydrolipoyllysine:tetrahydrofolate aminomethyltransferase (ammonia-forming), EC 2.1.2.10
   AMINOMETHYLDIHYDROLIPOYL-GCVH + Tetrahydrofolate => NH3 + 5-10-Methylenetetrahydrofolate + DIHYDROLIPOYL-GCVH  (cytosol)

Subsystem: glycine biosynthesis II